Carbon metabolism - Pelagibacterium halotolerans
KEGG pathway phl01200
Organism: Pelagibacterium halotolerans (Prokaryotes > Bacteria > Alphaproteobacteria > Pelagibacterium)
Derived from the reference map by orthology, which does not show that the pathway is active here.
Class: Pathway map

Carbon metabolism is the most basic aspect of life. This map presents an overall view of central carbon metabolism, where the number of carbons is shown for each compound denoted by a circle, excluding a cofactor (CoA, CoM, THF, or THMPT) that is replaced by an asterisk. The map contains carbon utilization pathways of glycolysis (map00010), pentose phosphate pathway (map00030), and citrate cycle (map00020), and six known carbon fixation pathways (map00710 and map00720) as well as some pathways of methane metabolism (map00680). The six carbon fixation pathways are: (1) reductive pentose phosphate cycle (Calvin cycle) in plants and cyanobacteria that perform oxygenic photosynthesis, (2) reductive citrate cycle in photosynthetic green sulfur bacteria and some chemolithoautotrophs, (3) 3-hydroxypropionate bi-cycle in photosynthetic green nonsulfur bacteria, two variants of 4-hydroxybutyrate pathways in Crenarchaeota called (4) hydroxypropionate-hydroxybutyrate cycle and (5) dicarboxylate-hydroxybutyrate cycle, and (6) reductive acetyl-CoA pathway in methanogenic bacteria.

Pentose phosphate pathway (Pentose phosphate cycle) (module M00004, complete in this genome):
1) beta-D-Glucose 6-phosphate => D-Glucono-1,5-lactone 6-phosphate. beta-D-Glucose 6-phosphate + NADP+ <=> D-Glucono-1,5-lactone 6-phosphate + NADPH + H+ (R02736, EC 1.1.1.363, 1.1.1.49). Catalysed by glucose-6-phosphate 1-dehydrogenase: KKY_3. Alternatively: beta-D-Glucose 6-phosphate + NAD+ <=> D-Glucono-1,5-lactone 6-phosphate + NADH + H+ (R10907, EC 1.1.1.363). Catalysed by glucose-6-phosphate 1-dehydrogenase: KKY_3.
2) D-Glucono-1,5-lactone 6-phosphate => 6-Phospho-D-gluconate. D-Glucono-1,5-lactone 6-phosphate + H2O <=> 6-Phospho-D-gluconate (R02035, EC 3.1.1.31). Catalysed by 6-phosphogluconolactonase: KKY_4.
3) 6-Phospho-D-gluconate => D-Ribulose 5-phosphate. 6-Phospho-D-gluconate + NADP+ <=> D-Ribulose 5-phosphate + CO2 + NADPH + H+ (R01528, EC 1.1.1.44). Catalysed by 6-phosphogluconate dehydrogenase: KKY_1785. Alternatively: 6-Phospho-D-gluconate + NAD+ <=> D-Ribulose 5-phosphate + CO2 + NADH + H+ (R10221, EC 1.1.1.343). Catalysed by 6-phosphogluconate dehydrogenase: KKY_1785.
4) D-Ribulose 5-phosphate <=> D-Xylulose 5-phosphate (R01529, EC 5.1.3.1). Catalysed by ribulose-phosphate 3-epimerase: KKY_1810.
5) From the product of step 3: D-Ribulose 5-phosphate <=> D-Ribose 5-phosphate. D-Ribose 5-phosphate <=> D-Ribulose 5-phosphate (R01056, EC 5.3.1.6). Catalysed by ribose 5-phosphate isomerase A: KKY_875; ribose 5-phosphate isomerase B: KKY_2666.
6) D-Ribose 5-phosphate + D-Xylulose 5-phosphate <=> Sedoheptulose 7-phosphate + D-Glyceraldehyde 3-phosphate. Sedoheptulose 7-phosphate + D-Glyceraldehyde 3-phosphate <=> D-Ribose 5-phosphate + D-Xylulose 5-phosphate (R01641, EC 2.2.1.1). Catalysed by transketolase: KKY_2469.
7) Sedoheptulose 7-phosphate + D-Glyceraldehyde 3-phosphate <=> D-Erythrose 4-phosphate + D-Fructose 6-phosphate (R08575, EC 2.2.1.2). Catalysed by transaldolase: KKY_430.
8) D-Erythrose 4-phosphate + D-Xylulose 5-phosphate <=> D-Fructose 6-phosphate + D-Glyceraldehyde 3-phosphate. D-Fructose 6-phosphate + D-Glyceraldehyde 3-phosphate <=> D-Erythrose 4-phosphate + D-Xylulose 5-phosphate (R01067, EC 2.2.1.1). Catalysed by transketolase: KKY_2469.
9) D-Fructose 6-phosphate <=> alpha-D-Glucose 6-phosphate. alpha-D-Glucose 6-phosphate <=> D-Fructose 6-phosphate (R13199, EC 5.3.1.9). Catalysed by glucose-6-phosphate isomerase: KKY_1442.
10) alpha-D-Glucose 6-phosphate <=> beta-D-Glucose 6-phosphate (R02739, EC 5.3.1.9). Catalysed by glucose-6-phosphate isomerase: KKY_1442.

Citrate cycle (TCA cycle, Krebs cycle) (module M00009, complete in this genome):
1) Acetyl-CoA + Oxaloacetate <=> Citrate. Citrate + CoA <=> Acetyl-CoA + H2O + Oxaloacetate (R00351, EC 2.3.3.1). Catalysed by citrate synthase: KKY_1349, KKY_91.
2) Citrate => Isocitrate. Citrate <=> cis-Aconitate + H2O (R01325, EC 4.2.1.3). Catalysed by aconitate hydratase: KKY_3296. Then: Isocitrate <=> cis-Aconitate + H2O (R01900, EC 4.2.1.3). Catalysed by aconitate hydratase: KKY_3296. Alternatively: Citrate <=> Isocitrate (R01324, EC 4.2.1.3). Catalysed by aconitate hydratase: KKY_3296.
3) Isocitrate => 2-Oxoglutarate. Isocitrate + NADP+ <=> Oxalosuccinate + NADPH + H+ (R01899, EC 1.1.1.42). Catalysed by isocitrate dehydrogenase: KKY_1841. Then: Oxalosuccinate <=> 2-Oxoglutarate + CO2 (R00268, EC 1.1.1.42). Catalysed by isocitrate dehydrogenase: KKY_1841. Alternatively: Isocitrate + NADP+ <=> 2-Oxoglutarate + CO2 + NADPH + H+ (R00267, EC 1.1.1.42). Catalysed by isocitrate dehydrogenase: KKY_1841.
4) 2-Oxoglutarate + Enzyme N6-(lipoyl)lysine => [Dihydrolipoyllysine-residue succinyltransferase] S-succinyldihydrolipoyllysine. 2-Oxoglutarate + Thiamin diphosphate <=> 3-Carboxy-1-hydroxypropyl-ThPP + CO2 (R00621, EC 1.2.4.2). Catalysed by 2-oxoglutarate dehydrogenase E1 component: KKY_3189. Then: 3-Carboxy-1-hydroxypropyl-ThPP + Enzyme N6-(lipoyl)lysine <=> [Dihydrolipoyllysine-residue succinyltransferase] S-succinyldihydrolipoyllysine + Thiamin diphosphate (R03316, EC 1.2.4.2). Catalysed by 2-oxoglutarate dehydrogenase E1 component: KKY_3189. Alternatively: 2-Oxoglutarate + Enzyme N6-(lipoyl)lysine <=> [Dihydrolipoyllysine-residue succinyltransferase] S-succinyldihydrolipoyllysine + CO2 (R01700, EC 1.2.4.2). Catalysed by 2-oxoglutarate dehydrogenase E1 component: KKY_3189.
5) [Dihydrolipoyllysine-residue succinyltransferase] S-succinyldihydrolipoyllysine => Succinyl-CoA + Enzyme N6-(dihydrolipoyl)lysine. Succinyl-CoA + Enzyme N6-(dihydrolipoyl)lysine <=> CoA + [Dihydrolipoyllysine-residue succinyltransferase] S-succinyldihydrolipoyllysine (R02570, EC 2.3.1.61). Catalysed by 2-oxoglutarate dehydrogenase E2 component (dihydrolipoamide succinyltransferase): KKY_3188.
6) Enzyme N6-(dihydrolipoyl)lysine => Enzyme N6-(lipoyl)lysine. Enzyme N6-(dihydrolipoyl)lysine + NAD+ <=> Enzyme N6-(lipoyl)lysine + NADH + H+ (R07618, EC 1.8.1.4). Catalysed by dihydrolipoyl dehydrogenase: KKY_1387, KKY_3186.
7) Succinyl-CoA <=> Succinate. ATP + Succinate + CoA <=> ADP + Orthophosphate + Succinyl-CoA (R00405, EC 6.2.1.5). Catalysed by succinyl-CoA synthetase alpha subunit: KKY_3190; succinyl-CoA synthetase beta subunit: KKY_3191.
8) Succinate <=> Fumarate. Quinone + Succinate <=> Hydroquinone + Fumarate (R02164, EC 1.3.5.1). Catalysed by succinate dehydrogenase flavoprotein subunit: KKY_3199; succinate dehydrogenase iron-sulfur subunit: KKY_3198; succinate dehydrogenase cytochrome b subunit: KKY_3201; succinate dehydrogenase membrane anchor subunit: KKY_3200.
9) Fumarate <=> (S)-Malate. (S)-Malate <=> Fumarate + H2O (R01082, EC 4.2.1.2). Catalysed by fumarate hydratase, class II: KKY_3044.
10) (S)-Malate <=> Oxaloacetate. (S)-Malate + NAD+ <=> Oxaloacetate + NADH + H+ (R00342, EC 1.1.1.37). Catalysed by malate dehydrogenase: KKY_3192.

Glycolysis, core module involving three-carbon compounds (module M00002, complete in this genome):
1) Glycerone phosphate <=> D-Glyceraldehyde 3-phosphate. D-Glyceraldehyde 3-phosphate <=> Glycerone phosphate (R01015, EC 5.3.1.1). Catalysed by triosephosphate isomerase (TIM): KKY_1376.
2) D-Glyceraldehyde 3-phosphate <=> 3-Phospho-D-glyceroyl phosphate. D-Glyceraldehyde 3-phosphate + Orthophosphate + NAD+ <=> 3-Phospho-D-glyceroyl phosphate + NADH + H+ (R01061, EC 1.2.1.12). Catalysed by glyceraldehyde 3-phosphate dehydrogenase (phosphorylating): KKY_2470.
3) 3-Phospho-D-glyceroyl phosphate <=> 3-Phospho-D-glycerate. ATP + 3-Phospho-D-glycerate <=> ADP + 3-Phospho-D-glyceroyl phosphate (R01512, EC 2.7.2.3). Catalysed by phosphoglycerate kinase: KKY_2471.
4) 3-Phospho-D-glycerate <=> 2-Phospho-D-glycerate. 2-Phospho-D-glycerate <=> 3-Phospho-D-glycerate (R01518, EC 5.4.2.11). Catalysed by 2,3-bisphosphoglycerate-dependent phosphoglycerate mutase: KKY_3359.
5) 2-Phospho-D-glycerate <=> Phosphoenolpyruvate. 2-Phospho-D-glycerate <=> Phosphoenolpyruvate + H2O (R00658, EC 4.2.1.11). Catalysed by enolase 1/2/3: KKY_1381.
6) Phosphoenolpyruvate => Pyruvate. ATP + Pyruvate <=> ADP + Phosphoenolpyruvate (R00200, EC 2.7.1.40). Catalysed by pyruvate kinase: KKY_2516.

Glyoxylate cycle (module M00012, complete in this genome):
1) Acetyl-CoA + Oxaloacetate <=> Citrate. Reaction R00351 (KKY_1349, KKY_91), as in step 1 of module M00009.
2) Citrate => cis-Aconitate. Reaction R01325 (KKY_3296), as in step 2 of module M00009.
3) cis-Aconitate => Isocitrate. Reaction R01900 (KKY_3296), as in step 2 of module M00009.
4) Isocitrate => Glyoxylate. Isocitrate <=> Succinate + Glyoxylate (R00479, EC 4.1.3.1). Catalysed by isocitrate/methylisocitrate lyase: KKY_3382.
5) Acetyl-CoA + Glyoxylate <=> (S)-Malate. (S)-Malate + CoA <=> Acetyl-CoA + H2O + Glyoxylate (R00472, EC 2.3.3.9). Catalysed by malate synthase: KKY_2232.
6) (S)-Malate <=> Oxaloacetate. Reaction R00342 (KKY_3192), as in step 10 of module M00009.

Entner-Doudoroff pathway, glucose-6P => glyceraldehyde-3P + pyruvate (module M00008, complete in this genome):
1) beta-D-Glucose 6-phosphate => D-Glucono-1,5-lactone 6-phosphate. Reaction R02736 (KKY_3), as in step 1 of module M00004.
2) D-Glucono-1,5-lactone 6-phosphate => 6-Phospho-D-gluconate. Reaction R02035 (KKY_4), as in step 2 of module M00004.
3) 6-Phospho-D-gluconate => 2-Dehydro-3-deoxy-6-phospho-D-gluconate. 6-Phospho-D-gluconate <=> 2-Dehydro-3-deoxy-6-phospho-D-gluconate + H2O (R02036, EC 4.2.1.12). Catalysed by phosphogluconate dehydratase: KKY_5.
4) 2-Dehydro-3-deoxy-6-phospho-D-gluconate <=> D-Glyceraldehyde 3-phosphate + Pyruvate (R05605, EC 4.1.2.14). Catalysed by 2-dehydro-3-deoxyphosphogluconate aldolase / (4S)-4-hydroxy-2-oxoglutarate aldolase: KKY_2730.

Glycine cleavage system (module M00621, complete in this genome):
1) Glycine + Lipoylprotein <=> [Protein]-S8-aminomethyldihydrolipoyllysine + CO2 (R03425, EC 1.4.4.2). Catalysed by glycine cleavage system P protein (glycine dehydrogenase) subunit 1: KKY_512; glycine cleavage system P protein (glycine dehydrogenase) subunit 2: KKY_513.
2) [Protein]-S8-aminomethyldihydrolipoyllysine + Tetrahydrofolate <=> Dihydrolipoylprotein + 5,10-Methylenetetrahydrofolate + Ammonia (R04125, EC 2.1.2.10). Catalysed by glycine cleavage system T protein (aminomethyltransferase): KKY_510.
3) Dihydrolipoylprotein => Lipoylprotein. Dihydrolipoylprotein + NAD+ <=> Lipoylprotein + NADH + H+ (R03815, EC 1.8.1.4). Catalysed by dihydrolipoyl dehydrogenase: KKY_1387, KKY_3186.
4) From the substrate of step 2: Glycine + Tetrahydrofolate => Ammonia + 5,10-Methylenetetrahydrofolate. Glycine + Tetrahydrofolate + NAD+ <=> 5,10-Methylenetetrahydrofolate + Ammonia + CO2 + NADH + H+ (R01221, EC 1.4.1.27). Catalysed by glycine cleavage system P protein (glycine dehydrogenase) subunit 1: KKY_512; glycine cleavage system P protein (glycine dehydrogenase) subunit 2: KKY_513; dihydrolipoyl dehydrogenase: KKY_1387, KKY_3186; glycine cleavage system T protein (aminomethyltransferase): KKY_510; glycine cleavage system H protein: KKY_511.

Serine biosynthesis, glycerate-3P => serine (module M00020, complete in this genome):
1) 3-Phospho-D-glycerate => 3-Phosphonooxypyruvate. 3-Phospho-D-glycerate + NAD+ <=> 3-Phosphonooxypyruvate + NADH + H+ (R01513, EC 1.1.1.95). Catalysed by D-3-phosphoglycerate dehydrogenase / 2-oxoglutarate reductase: KKY_2432.
2) 3-Phosphonooxypyruvate => O-Phospho-L-serine. O-Phospho-L-serine + 2-Oxoglutarate <=> 3-Phosphonooxypyruvate + L-Glutamate (R04173, EC 2.6.1.52). Catalysed by phosphoserine aminotransferase: KKY_2434.
3) O-Phospho-L-serine => L-Serine. O-Phospho-L-serine + H2O <=> L-Serine + Orthophosphate (R00582, EC 3.1.3.3). Catalysed by phosphoserine phosphatase: KKY_1946.

Propanoyl-CoA metabolism, propanoyl-CoA => succinyl-CoA (module M00741, complete in this genome):
1) Propanoyl-CoA => (S)-Methylmalonyl-CoA. ATP + Propanoyl-CoA + HCO3- <=> ADP + Orthophosphate + (S)-Methylmalonyl-CoA (R01859, EC 6.4.1.3). Catalysed by propionyl-CoA carboxylase alpha subunit: KKY_2213; propionyl-CoA carboxylase beta subunit: KKY_2214.
2) (S)-Methylmalonyl-CoA => (R)-Methylmalonyl-CoA. (R)-Methylmalonyl-CoA <=> (S)-Methylmalonyl-CoA (R02765, EC 5.1.99.1). Catalysed by methylmalonyl-CoA/ethylmalonyl-CoA epimerase: KKY_2211.
3) (R)-Methylmalonyl-CoA <=> Succinyl-CoA (R00833, EC 5.4.99.2). Catalysed by methylmalonyl-CoA mutase: KKY_2212.

Cysteine biosynthesis, serine => cysteine (module M00021, complete in this genome):
1) L-Serine => O-Acetyl-L-serine. L-Serine + Acetyl-CoA <=> O-Acetyl-L-serine + CoA (R00586, EC 2.3.1.30). Catalysed by serine O-acetyltransferase: KKY_1780.
2) O-Acetyl-L-serine + Hydrogen sulfide => L-Cysteine. O-Acetyl-L-serine + Hydrogen sulfide <=> L-Cysteine + Acetate (R00897, EC 2.5.1.47). Catalysed by cysteine synthase: KKY_1292, KKY_832.

CAM (Crassulacean acid metabolism), light (module M00169, complete in this genome):
1) (S)-Malate <=> Pyruvate + CO2. (S)-Malate + NADP+ <=> Pyruvate + CO2 + NADPH + H+ (R00216, EC 1.1.1.40). Catalysed by malate dehydrogenase (oxaloacetate-decarboxylating)(NADP+): KKY_1579.
2) Pyruvate => Phosphoenolpyruvate. ATP + Pyruvate + Orthophosphate <=> AMP + Phosphoenolpyruvate + Diphosphate (R00206, EC 2.7.9.1). Catalysed by pyruvate, orthophosphate dikinase: KKY_556.

Reductive pentose phosphate cycle (Calvin cycle) (module M00165, partly present):
1) CO2 + D-Ribulose 1,5-bisphosphate => 3-Phospho-D-glycerate. Reaction R00024. No gene is listed for this step.
2) 3-Phospho-D-glycerate <=> 3-Phospho-D-glyceroyl phosphate. Reaction R01512 (KKY_2471), as in step 3 of module M00002.
3) 3-Phospho-D-glyceroyl phosphate <=> D-Glyceraldehyde 3-phosphate. Reaction R01061 (KKY_2470), as in step 2 of module M00002.
4) D-Glyceraldehyde 3-phosphate <=> Glycerone phosphate. Reaction R01015 (KKY_1376), as in step 1 of module M00002.
5) D-Glyceraldehyde 3-phosphate + Glycerone phosphate <=> D-Fructose 1,6-bisphosphate. D-Fructose 1,6-bisphosphate <=> Glycerone phosphate + D-Glyceraldehyde 3-phosphate (R01068, EC 4.1.2.13). Catalysed by fructose-bisphosphate aldolase, class I: KKY_2475.
6) D-Fructose 1,6-bisphosphate => D-Fructose 6-phosphate. D-Fructose 1,6-bisphosphate + H2O <=> D-Fructose 6-phosphate + Orthophosphate (R00762, EC 3.1.3.11). Catalysed by fructose-1,6-bisphosphatase I: KKY_1691; fructose-1,6-bisphosphatase II / sedoheptulose-1,7-bisphosphatase: KKY_1162.
7) D-Fructose 6-phosphate + D-Glyceraldehyde 3-phosphate <=> D-Erythrose 4-phosphate + D-Xylulose 5-phosphate. Reaction R01067 (KKY_2469), as in step 8 of module M00004.
8) D-Erythrose 4-phosphate + Glycerone phosphate => Sedoheptulose 1,7-bisphosphate. Sedoheptulose 1,7-bisphosphate <=> Glycerone phosphate + D-Erythrose 4-phosphate (R01829, EC 4.1.2.13). Catalysed by fructose-bisphosphate aldolase, class I: KKY_2475.
9) From the product of step 7: D-Erythrose 4-phosphate + D-Fructose 6-phosphate <=> Sedoheptulose 7-phosphate + D-Glyceraldehyde 3-phosphate. Reaction R08575 (KKY_430), as in step 7 of module M00004.
10) From the product of step 8: Sedoheptulose 1,7-bisphosphate => Sedoheptulose 7-phosphate. Sedoheptulose 1,7-bisphosphate + H2O <=> Sedoheptulose 7-phosphate + Orthophosphate (R01845, EC 3.1.3.11, 3.1.3.37). Catalysed by fructose-1,6-bisphosphatase II / sedoheptulose-1,7-bisphosphatase: KKY_1162.
11) Sedoheptulose 7-phosphate + D-Glyceraldehyde 3-phosphate <=> D-Ribose 5-phosphate + D-Xylulose 5-phosphate. Reaction R01641 (KKY_2469), as in step 6 of module M00004.
12) D-Ribose 5-phosphate <=> D-Ribulose 5-phosphate. Reaction R01056 (KKY_875, KKY_2666), as in step 5 of module M00004.
13) From the product of step 11: D-Xylulose 5-phosphate <=> D-Ribulose 5-phosphate. Reaction R01529 (KKY_1810), as in step 4 of module M00004.
14) D-Ribulose 5-phosphate => D-Ribulose 1,5-bisphosphate. Reaction R01523. No gene is listed for this step.

Further reactions:
Acetyl-CoA => Malonyl-CoA. ATP + Acetyl-CoA + HCO3- <=> ADP + Orthophosphate + Malonyl-CoA (R00742, EC 6.4.1.2). Catalysed by acetyl-CoA carboxylase, biotin carboxylase subunit: KKY_1554; acetyl-CoA carboxylase carboxyl transferase subunit alpha: KKY_2915; acetyl-CoA carboxylase carboxyl transferase subunit beta: KKY_3497; acetyl-CoA carboxylase biotin carboxyl carrier protein: KKY_1553.
3-Hydroxypropionyl-CoA => Propenoyl-CoA. 3-Hydroxypropionyl-CoA <=> Propenoyl-CoA + H2O (R03045, EC 4.2.1.17). Catalysed by 3-hydroxyacyl-CoA dehydrogenase / enoyl-CoA hydratase / 3-hydroxybutyryl-CoA epimerase: KKY_2525.
Crotonoyl-CoA <=> (S)-3-Hydroxybutanoyl-CoA. (S)-3-Hydroxybutanoyl-CoA <=> Crotonoyl-CoA + H2O (R03026, EC 4.2.1.150, 4.2.1.17). Catalysed by short-chain-enoyl-CoA hydratase: KKY_2680; 3-hydroxyacyl-CoA dehydrogenase / enoyl-CoA hydratase / 3-hydroxybutyryl-CoA epimerase: KKY_2525.
(S)-3-Hydroxybutanoyl-CoA <=> Acetoacetyl-CoA. (S)-3-Hydroxybutanoyl-CoA + NAD+ <=> Acetoacetyl-CoA + NADH + H+ (R01975, EC 1.1.1.35). Catalysed by 3-hydroxyacyl-CoA dehydrogenase / enoyl-CoA hydratase / 3-hydroxybutyryl-CoA epimerase: KKY_2525.
Acetoacetyl-CoA <=> Acetyl-CoA. 2 Acetyl-CoA <=> CoA + Acetoacetyl-CoA (R00238, EC 2.3.1.9). Catalysed by acetyl-CoA C-acetyltransferase: KKY_2317, KKY_2324, KKY_2524.
(R)-3-Hydroxybutanoyl-CoA <=> Crotonoyl-CoA. (R)-3-Hydroxybutanoyl-CoA <=> Crotonoyl-CoA + H2O (R03027, EC 4.2.1.55). Catalysed by 3-hydroxybutyryl-CoA dehydratase: KKY_2675.
(2S)-Ethylmalonyl-CoA <=> (2R)-Ethylmalonyl-CoA (R09979, EC 5.1.99.1). Catalysed by methylmalonyl-CoA/ethylmalonyl-CoA epimerase: KKY_2211.
Pyruvate => Oxaloacetate. ATP + Pyruvate + HCO3- <=> ADP + Orthophosphate + Oxaloacetate (R00344, EC 6.4.1.1). Catalysed by pyruvate carboxylase: KKY_3055.
Hydrogen peroxide => Oxygen. 2 Hydrogen peroxide <=> Oxygen + 2 H2O (R00009, EC 1.11.1.6). Catalysed by catalase: KKY_2014.
Glycine => L-Serine. 5,10-Methylenetetrahydrofolate + Glycine + H2O <=> Tetrahydrofolate + L-Serine (R00945, EC 2.1.2.1). Catalysed by glycine hydroxymethyltransferase: KKY_1123.
D-Glycerate => 2-Phospho-D-glycerate. D-Glycerate + ATP <=> 2-Phospho-D-glycerate + ADP (R08572, EC 2.7.1.165). Catalysed by glycerate 2-kinase: KKY_2319.
Acetate => Acetyl-CoA. ATP + Acetate + CoA <=> AMP + Diphosphate + Acetyl-CoA (R00235, EC 6.2.1.1). Catalysed by acetyl-CoA synthetase: KKY_1698, KKY_1911.
10-Formyltetrahydrofolate => 5,10-Methenyltetrahydrofolate. 5,10-Methenyltetrahydrofolate + H2O <=> 10-Formyltetrahydrofolate + H+ (R01655, EC 3.5.4.9). Catalysed by methylenetetrahydrofolate dehydrogenase (NADP+) / methenyltetrahydrofolate cyclohydrolase: KKY_2295.
5,10-Methenyltetrahydrofolate => 5,10-Methylenetetrahydrofolate. 5,10-Methylenetetrahydrofolate + NADP+ <=> 5,10-Methenyltetrahydrofolate + NADPH (R01220, EC 1.5.1.5). Catalysed by methylenetetrahydrofolate dehydrogenase (NADP+) / methenyltetrahydrofolate cyclohydrolase: KKY_2295.
5,10-Methylenetetrahydrofolate => 5-Methyltetrahydrofolate. 5-Methyltetrahydrofolate + NAD+ <=> 5,10-Methylenetetrahydrofolate + NADH + H+ (R07168, EC 1.5.1.54). Catalysed by methylenetetrahydrofolate reductase (NADH): KKY_2011.
3-Oxopropanoate => Acetyl-CoA. 3-Oxopropanoate + CoA + NAD+ <=> Acetyl-CoA + CO2 + NADH + H+ (R00705, EC 1.2.1.18, 1.2.1.27). Catalysed by malonate-semialdehyde dehydrogenase (acetylating) / methylmalonate-semialdehyde dehydrogenase: KKY_2263, KKY_292.
3-Oxopropanoate => Acetyl-CoA. 3-Oxopropanoate + CoA + NADP+ <=> Acetyl-CoA + CO2 + NADPH + H+ (R00706, EC 1.2.1.18). Catalysed by malonate-semialdehyde dehydrogenase (acetylating) / methylmalonate-semialdehyde dehydrogenase: KKY_2263, KKY_292.
2-Dehydro-3-deoxy-D-gluconate => 2-Dehydro-3-deoxy-6-phospho-D-gluconate. ATP + 2-Dehydro-3-deoxy-D-gluconate <=> ADP + 2-Dehydro-3-deoxy-6-phospho-D-gluconate (R01541, EC 2.7.1.45). Catalysed by 2-dehydro-3-deoxygluconokinase: KKY_300.
Oxaloacetate => Phosphoenolpyruvate. ATP + Oxaloacetate <=> ADP + Phosphoenolpyruvate + CO2 (R00341, EC 4.1.1.49). Catalysed by phosphoenolpyruvate carboxykinase (ATP): KKY_3513.
D-Ribose 5-phosphate <=> 5-Phospho-alpha-D-ribose 1-diphosphate. ATP + D-Ribose 5-phosphate <=> AMP + 5-Phospho-alpha-D-ribose 1-diphosphate (R01049, EC 2.7.6.1). Catalysed by ribose-phosphate pyrophosphokinase: KKY_2177.
(Z)-But-2-ene-1,2,3-tricarboxylate <=> (2S,3R)-3-Hydroxybutane-1,2,3-tricarboxylate. (2S,3R)-3-Hydroxybutane-1,2,3-tricarboxylate <=> (Z)-But-2-ene-1,2,3-tricarboxylate + H2O (R04425, EC 4.2.1.99). Catalysed by aconitate hydratase A / 2-methylisocitrate dehydratase: KKY_3296.
Pyruvate => Acetyl-CoA. Pyruvate + CoA + NAD+ <=> Acetyl-CoA + CO2 + NADH + H+ (R00209, EC 1.2.1.104). Catalysed by pyruvate dehydrogenase E1 component subunit alpha: KKY_1383; pyruvate dehydrogenase E1 component subunit beta: KKY_1384; dihydrolipoyl dehydrogenase: KKY_1387, KKY_3186; pyruvate dehydrogenase E2 component (dihydrolipoyllysine-residue acetyltransferase): KKY_1385.
Succinate semialdehyde <=> 4-Hydroxybutanoic acid. 4-Hydroxybutanoic acid + NAD+ <=> Succinate semialdehyde + NADH + H+ (R01644, EC 1.1.1.61). Catalysed by 4-hydroxybutyrate dehydrogenase: KKY_2679.
2-Oxoglutarate => Succinyl-CoA. 2-Oxoglutarate + CoA + NAD+ <=> Succinyl-CoA + CO2 + NADH + H+ (R08549, EC 1.2.1.105). Catalysed by 2-oxoglutarate dehydrogenase E1 component: KKY_3189; dihydrolipoyl dehydrogenase: KKY_1387, KKY_3186; 2-oxoglutarate dehydrogenase E2 component (dihydrolipoamide succinyltransferase): KKY_3188.
alpha-D-Glucose 6-phosphate <=> beta-D-Fructose 6-phosphate (R02740, EC 5.3.1.9). Catalysed by glucose-6-phosphate isomerase: KKY_1442.
L-Serine => Ammonia + Pyruvate. L-Serine <=> Pyruvate + Ammonia (R00220, EC 4.3.1.17, 4.3.1.19). Catalysed by L-serine dehydratase: KKY_2420; threonine dehydratase: KKY_230, KKY_683.
D-Gluconic acid => 6-Phospho-D-gluconate. ATP + D-Gluconic acid <=> ADP + 6-Phospho-D-gluconate (R01737, EC 2.7.1.12). Catalysed by gluconokinase: KKY_1786.
Formaldehyde => Formate. Formaldehyde + NAD+ + H2O <=> Formate + NADH + H+ (R00604, EC 1.2.1.46). Catalysed by glutathione-independent formaldehyde dehydrogenase: KKY_3844.
Formaldehyde => Formate. S-(Hydroxymethyl)glutathione + NAD+ <=> S-Formylglutathione + NADH + H+ (R06983, EC 1.1.1.284). Catalysed by S-(hydroxymethyl)glutathione dehydrogenase / alcohol dehydrogenase: KKY_1743, KKY_3847.

Modules complete in this genome:
Serine biosynthesis, glycerate-3P => serine (M00020)
Cysteine biosynthesis, serine => cysteine (M00021)
Citrate cycle, first carbon oxidation, oxaloacetate => 2-oxoglutarate (M00010)
Citrate cycle, second carbon oxidation, 2-oxoglutarate => oxaloacetate (M00011)
Glyoxylate cycle (M00012)
Glycolysis, core module involving three-carbon compounds (M00002)
Pentose phosphate pathway (Pentose phosphate cycle) (M00004)
PRPP biosynthesis, ribose-5P => PRPP (M00005)
Pentose phosphate pathway, oxidative phase, glucose-6P => ribulose-5P (M00006)
Pentose phosphate pathway, non-oxidative phase, fructose-6P => ribose-5P (M00007)
Entner-Doudoroff pathway, glucose-6P => glyceraldehyde-3P + pyruvate (M00008)
Citrate cycle (TCA cycle, Krebs cycle) (M00009)
Propanoyl-CoA metabolism, propanoyl-CoA => succinyl-CoA (M00741)
Glycine cleavage system (M00621)
Pyruvate oxidation, pyruvate => acetyl-CoA (M00307)
CAM (Crassulacean acid metabolism), light (M00169)
